Path2Models BMID000000141639: C5-Branched dibasic acid metabolism
Organism: Sphaerochaeta globosa (strain ATCC BAA-1886 / DSM 22777 / Buddy)
5 reactions and 7 genes.
The model assigns no subsystems; reactions are grouped by the KEGG pathway of their KEGG reaction, so a group may be only a fragment of its pathway. Arrows are two-way because the pipeline did not curate directions.

- H2O + citraconate(2-) ⇌ D-erythro-3-methylmalate(2-) in the intracellular. R03898 (EC 4.2.1.35), encoded by SpiBuddy_0955 or SpiBuddy_0956. KEGG R03898.
- NADH(2-) + CO(2) + 2-oxobutanoate ⇌ D-erythro-3-methylmalate(2-) + NAD(+) in the intracellular. (2R,3S)-3-methylmalate:NAD+ oxidoreductase (EC 1.1.1.85, 1.1.1.n5), encoded by SpiBuddy_0957 or SpiBuddy_2667. KEGG R00994.
- H2O + citraconate(2-) ⇌ D-citramalate(2-) in the intracellular. (R)-2-Methylmalate hydro-lyase (EC 4.2.1.35), encoded by SpiBuddy_0955 or SpiBuddy_0956. KEGG R03896.
- H(+) + 2 pyruvate ⇌ CO(2) + 2-acetyllactate in the intracellular. pyruvate:pyruvate acetaldehydetransferase (decarboxylating) (EC 2.2.1.6, 4.1.3.18), encoded by SpiBuddy_0951 or SpiBuddy_0959. KEGG R00006, R00226.
- H(+) + 2-acetyllactate ⇌ CO(2) + (R)-acetoin in the intracellular. 2-Acetolactate carboxy-lyase (EC 4.1.1.5), encoded by SpiBuddy_2693. KEGG R02947, R02948.

Genes: SpiBuddy_0955, SpiBuddy_0956, SpiBuddy_0957, SpiBuddy_2667, SpiBuddy_0951, SpiBuddy_0959, SpiBuddy_2693